Cardiolipin Biosynthesis CL(a-13:0/i-16:0/i-20:0/22:0) (PW601324)

Organism: Bos taurus
Category: Metabolic
Propagated by homology from PW456035

Summary:
Cardiolipin (CL) is an important component of the inner mitochondrial membrane where it constitutes about 20% of the total lipid composition. It is essential for the optimal function of numerous enzymes that are involved in mitochondrial energy metabolism (Wikipedia). Cardiolipin biosynthesis occurs mainly in the mitochondria, but there also exists an alternative synthesis route for CDP-diacylglycerol that takes place in the endoplasmic reticulum. This second route may supplement this pathway. All membrane-localized enzymes are coloured dark green in the image. First, dihydroxyacetone phosphate (or glycerone phosphate) from glycolysis is used by the cytosolic enzyme glycerol-3-phosphate dehydrogenase [NAD(+)] to synthesize sn-glycerol 3-phosphate. Second, the mitochondrial outer membrane enzyme glycerol-3-phosphate acyltransferase esterifies an acyl-group to the sn-1 position of sn-glycerol 3-phosphate to form 1-acyl-sn-glycerol 3-phosphate (lysophosphatidic acid or LPA). Third, the enzyme 1-acyl-sn-glycerol-3-phosphate acyltransferase converts LPA into phosphatidic acid (PA or 1,2-diacyl-sn-glycerol 3-phosphate) by esterifying an acyl-group to the sn-2 position of the glycerol backbone. PA is then transferred to the inner mitochondrial membrane to continue cardiolipin synthesis. Fourth, magnesium-dependent phosphatidate cytidylyltransferase catalyzes the conversion of PA into CDP-diacylglycerol. Fifth, CDP-diacylglycerol--glycerol-3-phosphate 3-phosphatidyltransferase synthesizes phosphatidylglycerophosphate (PGP). Sixth, phosphatidylglycerophosphatase and protein-tyrosine phosphatase dephosphorylates PGP to form phosphatidylglycerol (PG). Last, cardiolipin synthase catalyzes the synthesis of cardiolipin by transferring a phosphatidyl group from a second CDP-diacylglycerol to PG. It requires a divalent metal cation cofactor.

Reactions among these elements:
1. Dihydroxyacetone phosphate + NADH => Glycerol 3-phosphate + NAD; catalysed by Glycerol-3-phosphate dehydrogenase [NAD(+)], cytoplasmic (GPD1)
2. Anteisotridecanoyl-CoA + Glycerol 3-phosphate => Coenzyme A + LysoPA(a-13:0/0:0); catalysed by Glycerol-3-phosphate acyltransferase
3. LysoPA(a-13:0/0:0) + Isohexadecanoyl-CoA => PA(a-13:0/i-16:0) + Coenzyme A; catalysed by 1-Acyl-sn-glycerol-3-phosphate acyltransferase epsilon
4. Cytidine triphosphate + PA(a-13:0/i-16:0) => Pyrophosphate + CDP-DG(a-13:0/i-16:0); catalysed by Phosphatidate cytidylyltransferase 2
5. CDP-DG(a-13:0/i-16:0) + Glycerol 3-phosphate => PGP(a-13:0/i-16:0) + Cytidine monophosphate; catalysed by CDP-diacylglycerol--glycerol-3-phosphate 3-phosphatidyltransferase, mitochondrial

Proteins:
Glycerol-3-phosphate dehydrogenase [NAD(+)], cytoplasmic (GPD1, Q5EA88); Glycerol-3-phosphate dehydrogenase [NAD(+)], cytoplasmic (GPD1, Q2HJE6); Phosphatidate cytidylyltransferase 2 (CDS2, A0JNC1); CDP-diacylglycerol--glycerol-3-phosphate 3-phosphatidyltransferase, mitochondrial (PGS1, Q2KJ28); Glycerol-3-phosphate acyltransferase; 1-Acyl-sn-glycerol-3-phosphate acyltransferase epsilon; Phosphatidylglycerophosphatase and protein-tyrosine phosphatase 1; Cardiolipin synthase

Genes in the diagram:
GPAM, AGPAT4, PTPMT1, CRLS1

Metabolites:
Anteisotridecanoyl-CoA; CDP-DG(a-13:0/i-16:0); Coenzyme A; Cytidine monophosphate; Cytidine triphosphate; Dihydroxyacetone phosphate; Glycerol 3-phosphate; Hydrogen Ion; Isohexadecanoyl-CoA; LysoPA(a-13:0/0:0); NAD; NADH; PA(a-13:0/i-16:0); PG(16:0/16:0); PGP(a-13:0/i-16:0); Phosphate; Pyrophosphate; Water